bin_009 (David-Lee86/min-com-choc): S-adenosyl-L-methionine cycle II
Organism: an organism or community that the file does not name
3 reactions and 4 genes.

1. S-Adenosyl-L-homocysteine hydrolase (ADENOSYLHOMOCYSTEINASE-RXN)
   S-adenosyl-L-homocysteine + H2O -> L-homocysteine + adenosine  (cytosol)
   Genes: (bin_009_contig15_109405_109917_+) or (bin_009_contig15_109935_110693_+)

2. 5-methyltetrahydropteroyltri-L-glutamate:L-homocysteine S-methyltransferase (HOMOCYSMET-RXN)
   5-methyltetrahydropteroyl tri-L-glutamate + L-homocysteine -> tetrahydropteroyl tri-L-glutamate + L-methionine  (cytosol)
   Genes: bin_009_contig1_117687_118538_-

3. ATP:L-methione S-adenosyltransferase (S-ADENMETSYN-RXN)
   ATP + L-methionine + H2O -> S-adenosyl-L-methionine + phosphate + diphosphate  (cytosol)
   Genes: bin_009_contig20_109681_110091_+